One subsystem of SRR22360833_bin.19 (ParkinsonLab/Chicken_microbiome), a genome-scale metabolic model of an organism or community that the file does not name: 4 reactions and 2 genes.

- H2O + UDP-N-acetylglucosamine => UDP + N-Acetyl-D-mannosamine in the cytosol. UDP-N-acetyl-D-glucosamine 2-epimerase (EC 5.1.3.14), encoded by k141_144605_1727_2863.
- UDP-N-acetylglucosamine <=> UDP-N-acetyl-D-mannosamine in the cytosol. UDP-N-acetyl-D-glucosamine 2-epimerase (EC 5.1.3.14), encoded by k141_144605_1727_2863.
- H2O + UDP-N-acetyl-D-mannosamine => UDP + N-Acetyl-D-mannosamine in the cytosol. N-acetyl-D-mannosamine N-acetylmannosaminohydrolase (EC 5.1.3.14), encoded by k141_144605_1727_2863.
- UDP-N-acetylglucosamine + Undecaprenylphosphate <=> UMP + Undecaprenyl diphospho N-acetyl-glucosamine in the cytosol. UDP-N-acetyl-D-glucosamine:undecaprenyl-phosphate N-acetyl-D-glucosamine phosphotransferase (EC 2.7.8.33), encoded by k141_144605_609_1472.

Subsystem: poly(ribitol phosphate) wall teichoic acid biosynthesis II (S. aureus)